One subsystem of SRR9220222.asm1 (Gibbons-Lab/2021_microbiome_course_data), a genome-scale metabolic model of an organism or community that the file does not name: 18 reactions and 10 genes.
The model file names no subsystems; reactions are grouped by the subsystem or pathway that their identifiers have in BiGG, VMH, KEGG or MetaCyc, so a group may be only a fragment of its pathway.

- Ampicillin [cytosol] + H+ [periplasm] -> Ampicillin [extracellular space] + H+ [cytosol]. Ampicilin  transport out via proton antiport TtgABC system  cytoplasmexternal, encoded by (k141_178_10 and k141_288_17 and k141_288_18) or (k141_86_28 and k141_86_29 and k141_86_30).
- Ampicillin [periplasm] + H+ [periplasm] -> Ampicillin [extracellular space] + H+ [cytosol]. Ampicilin  transport out via proton antiport TtgABC system  periplasmexternal, encoded by (k141_178_10 and k141_288_17 and k141_288_18) or (k141_86_28 and k141_86_29 and k141_86_30).
- Chloramphenicol [cytosol] + H+ [periplasm] -> Chloramphenicol [extracellular space] + H+ [cytosol]. Chloramphenicol extrusion, encoded by (k141_178_10 and k141_288_17 and k141_288_18) or (k141_86_28 and k141_86_29 and k141_86_30).
- ATP [cytosol] + Chloramphenicol [cytosol] + H2O [cytosol] -> ADP [cytosol] + Chloramphenicol [extracellular space] + H+ [cytosol] + Phosphate [cytosol]. Chloramphenicol extrusion via ABC system, encoded by k141_297_10.
- Formaldehyde [cytosol] + H+ [periplasm] -> Formaldehyde [extracellular space] + H+ [cytosol]. Formaldehyde extrusion pump, encoded by k141_160_18 and k141_288_18.
- Formaldehyde [cytosol] + H+ [periplasm] -> Formaldehyde [periplasm] + H+ [cytosol]. Formaldehyde extrusion  pp, encoded by k141_107_19.
- H+ [periplasm] + Indole [cytosol] -> H+ [cytosol] + Indole [extracellular space]. Indole transport out via proton antiport  cytosolexternal, encoded by (k141_178_10 and k141_288_17 and k141_288_18) or (k141_86_28 and k141_86_29 and k141_86_30).
- H+ [periplasm] + Indole [periplasm] -> H+ [cytosol] + Indole [extracellular space]. Indole transport out via proton antiport  periplasmexternal, encoded by (k141_178_10 and k141_288_17 and k141_288_18) or (k141_86_28 and k141_86_29 and k141_86_30).
- H+ [periplasm] + M-Xylene [cytosol] -> H+ [cytosol] + M-Xylene [extracellular space]. M xylene  transport out via proton antiport  cytosolexternal, encoded by (k141_178_10 and k141_288_17 and k141_288_18) or (k141_86_28 and k141_86_29 and k141_86_30).
- H+ [periplasm] + M-Xylene [periplasm] -> H+ [cytosol] + M-Xylene [extracellular space]. M xylene transport out via proton antiport  periplasmexternal, encoded by (k141_178_10 and k141_288_17 and k141_288_18) or (k141_86_28 and k141_86_29 and k141_86_30).
- ATP [cytosol] + H2O [cytosol] + Phenylethyl alcohol [cytosol] -> ADP [cytosol] + H+ [cytosol] + Phenylethyl alcohol [extracellular space] + Phosphate [cytosol]. Phenylethanol extrusiont via ABC system, encoded by k141_297_10.
- H+ [periplasm] + P-methyltoluene [cytosol] -> H+ [cytosol] + P-methyltoluene [extracellular space]. P xylene  transport out via proton antiport  cytosolexternal, encoded by (k141_178_10 and k141_288_17 and k141_288_18) or (k141_86_28 and k141_86_29 and k141_86_30).
- H+ [periplasm] + P-methyltoluene [periplasm] -> H+ [cytosol] + P-methyltoluene [extracellular space]. P xylene transport out via proton antiport  periplasmexternal, encoded by (k141_178_10 and k141_288_17 and k141_288_18) or (k141_86_28 and k141_86_29 and k141_86_30).
- H+ [periplasm] + Toluene [cytosol] -> H+ [cytosol] + Toluene [extracellular space]. Toluene  transport out via proton antiport  cytosolexternal, encoded by (k141_178_10 and k141_288_17 and k141_288_18) or (k141_86_28 and k141_86_29 and k141_86_30).
- H+ [periplasm] + Toluene [cytosol] -> H+ [cytosol] + Toluene [periplasm]. Toluene  transport out via proton antiport  cytosolperiplasm, encoded by k141_300_40.
- H+ [periplasm] + Toluene [periplasm] -> H+ [cytosol] + Toluene [extracellular space]. Toluene transport out via proton antiport  periplasmexternal, encoded by (k141_178_10 and k141_288_17 and k141_288_18) or (k141_86_28 and k141_86_29 and k141_86_30).
- H+ [periplasm] + Tetracycline [cytosol] -> H+ [cytosol] + Tetracycline [extracellular space]. Tetracycline transport via TtgABC  system, encoded by (k141_178_10 and k141_288_17 and k141_288_18) or (k141_86_28 and k141_86_29 and k141_86_30).
- H+ [periplasm] + Tetracycline [cytosol] -> H+ [cytosol] + Tetracycline [periplasm]. Tetracycline Efflux  MSF, encoded by k141_300_40.

Genes: k141_178_10, k141_288_17, k141_288_18, k141_86_28, k141_86_29, k141_86_30, k141_297_10, k141_160_18, k141_107_19, k141_300_40

Subsystem: Transport, solvent extrusion